One subsystem of 598 (SBRG/Pseudomonas_putida_GEMs), a genome-scale metabolic model of an organism or community that the file does not name: 15 reactions and 11 genes.
The model file names no subsystems; reactions are grouped by the subsystem or pathway that their identifiers have in BiGG, VMH, KEGG or MetaCyc, so a group may be only a fragment of its pathway.

reaction | equation | compartment | EC | gene rule | PMID
murein polymerizing transglycosylase | 2 Undecaprenyl-diphospho-N-acetylmuramoyl-(N-acetylglucosamine)-L-ala-D-glu-meso-2,6-diaminopimeloyl-D-ala-D-ala [cytosol] → 2 H+ [cytosol] + Two linked disacharide pentapeptide murein units (uncrosslinked, middle of chain) [compartment p] + 2 Undecaprenyl diphosphate [cytosol] | several | - | (PP_0572 and PP_1336 and PP_0601) or (PP_4683 and PP_1336 and PP_0601) or (PP_5084 and PP_1336 and PP_0601) or (PP_5107 and PP_1336 and PP_0601) | -
murein crosslinking transpeptidase 1A A2pm D ala periplasm | Two linked disacharide pentapeptide murein units (uncrosslinked, middle of chain) → D-Alanine + Two disacharide linked murein units, pentapeptide crosslinked tetrapeptide (A2pm->D-ala) (middle of chain) | compartment p | - | PP_5084 or PP_4683 or PP_3741 or PP_4807 or PP_1331 | -
murein D D carboxypeptidase murein5px4p periplasm | H2O + Two disacharide linked murein units, pentapeptide crosslinked tetrapeptide (A2pm->D-ala) (middle of chain) → D-Alanine + Two disacharide linked murein units, tetrapeptide corsslinked tetrapeptide (A2pm->D-ala) (middle of chain) | compartment p | 3.4.16.4 | PP_4803 or PP_2098 | -
murein L D carboxypeptidase murein5px4p periplasm | H2O + Two disacharide linked murein units, pentapeptide crosslinked tetrapeptide (A2pm->D-ala) (middle of chain) → D-Alanyl-D-alanine + Two disacharide linked murein units, tripeptide crosslinked tetrapeptide (A2pm->D-ala) (middle of chain) | compartment p | 3.4.17.13 | - | -
murein crosslinking transpeptidase 1B A2pm A2pm periplasm | Two linked disacharide pentapeptide murein units (uncrosslinked, middle of chain) → D-Alanyl-D-alanine + Two disacharide linked murein units, pentapeptide corsslinked tripeptide (A2pm->A2pm) (middle of chain) | compartment p | - | PP_5084 or PP_4683 | -
murein L D carboxypeptidase murein5px3p periplasm | H2O + Two disacharide linked murein units, pentapeptide corsslinked tripeptide (A2pm->A2pm) (middle of chain) → D-Alanyl-D-alanine + Two disacharide linked murein units, tripeptide crosslinked tripeptide (A2pm->A2pm) (middle of chain) | compartment p | 3.4.17.13 | - | -
murein D D carboxypeptidase murein5p5p periplasm | H2O + Two linked disacharide pentapeptide murein units (uncrosslinked, middle of chain) → D-Alanine + Two linked disacharide pentapeptide and tetrapeptide murein units (uncrosslinked, middle of chain) | compartment p | 3.4.16.4 | PP_2098 or PP_4803 | -
murein D D carboxypeptidase murein5p4p periplasm | H2O + Two linked disacharide pentapeptide and tetrapeptide murein units (uncrosslinked, middle of chain) → D-Alanine + Two linked disacharide tetrapeptide murein units (uncrosslinked, middle of chain) | compartment p | 3.4.16.4 | PP_4803 or PP_2098 | -
murein L D carboxypeptidase murein4p4p periplasm | H2O + Two linked disacharide tetrapeptide murein units (uncrosslinked, middle of chain) → D-Alanine + Two linked disacharide tetrapeptide and tripeptide murein units (uncrosslinked, middle of chain) | compartment p | 3.4.17.13 | - | -
murein L D carboxypeptidase murein4p3p periplasm | H2O + Two linked disacharide tetrapeptide and tripeptide murein units (uncrosslinked, middle of chain) → D-Alanine + Two linked disacharide tripeptide murein units (uncrosslinked, middle of chain) | compartment p | 3.4.17.13 | - | -
murein L D carboxypeptidase murein5p5p periplasm | H2O + Two linked disacharide pentapeptide murein units (uncrosslinked, middle of chain) → D-Alanyl-D-alanine + Two linked disacharide pentapeptide and tripeptide murein units (uncrosslinked, middle of chain) | compartment p | 3.4.17.13 | - | -
murein D D carboxypeptidase murein5p3p periplasm | H2O + Two linked disacharide pentapeptide and tripeptide murein units (uncrosslinked, middle of chain) → D-Alanine + Two linked disacharide tetrapeptide and tripeptide murein units (uncrosslinked, middle of chain) | compartment p | 3.4.16.4 | PP_2098 or PP_4803 | -
murein polymerizing transglycosylase 2 three linked units | Two linked disacharide pentapeptide murein units (uncrosslinked, middle of chain) [compartment p] + Undecaprenyl-diphospho-N-acetylmuramoyl-(N-acetylglucosamine)-L-ala-D-glu-meso-2,6-diaminopimeloyl-D-ala-D-ala [cytosol] → H+ [cytosol] + Three linked disacharide pentapeptide murein units (uncrosslinked, middle of chain) [compartment p] + Undecaprenyl diphosphate [cytosol] | several | - | (PP_0572 and PP_1336 and PP_0601) or (PP_4683 and PP_1336 and PP_0601) or (PP_5084 and PP_1336 and PP_0601) or (PP_5107 and PP_1336 and PP_0601) | -
murein crosslinking transpeptidase 1A A2pm D ala periplasm | Three linked disacharide pentapeptide murein units (uncrosslinked, middle of chain) → 2 D-Alanine + Three disacharide linked murein units (pentapeptide crosslinked tetrapeptide (A2pm->D-ala) tetrapeptide corsslinked tetrapeptide (A2pm->D-ala)) (middle of chain) | compartment p | - | PP_1331 or PP_5084 or PP_3741 or PP_4683 | -
murein D D carboxypeptidase murein5px4px4p periplasm | H2O + Three disacharide linked murein units (pentapeptide crosslinked tetrapeptide (A2pm->D-ala) tetrapeptide corsslinked tetrapeptide (A2pm->D-ala)) (middle of chain) → D-Alanine + Three disacharide linked murein units (tetrapeptide crosslinked tetrapeptide (A2pm->D-ala) & tetrapeptide corsslinked tetrapeptide (A2pm->D-ala)) (middle of chain) | compartment p | 3.4.16.4 | PP_2098 or PP_4803 | -

Subsystem: Murein Biosynthesis